Biotin metabolism in Neisseria weaveri
Subsystem of 28091.9 (emmamglass/PATHGENN), a genome-scale metabolic model of Neisseria weaveri. It holds 7 reactions and 7 genes.
The model file names no subsystems; reactions are grouped by the subsystem or pathway that their identifiers have in BiGG, VMH, KEGG or MetaCyc, so a group may be only a fragment of its pathway.
The model names genes by KEGG entries, such as nwe:SAMEA3174300_2026. These are probably homologs, not this organism's own genes.

reaction | equation | compartment | EC | gene rule | PMID
rxn00792_c: Biotin:CoA ligase (AMP-forming) | BIOT + ATP => Biotinyl-5-AMP + PPi | cytosol | 6.2.1.11, 6.3.4.10, 6.3.4.11 | nwe:SAMEA3174300_2026 | -
rxn06864_c: Biotinyl-5'-AMP:apo-[carboxylase] ligase (AMP-forming) | Apo-[carboxylase] + Biotinyl-5-AMP <=> AMP + 2 H+ + Holo-[carboxylase] | cytosol | 6.3.4.10, 6.3.4.11, 6.3.4.15 | nwe:SAMEA3174300_2026 | -
rxn16385_c: S-Adenosyl-L-Methionine:Malonyl-Coa O-Methyltransferase | S-Adenosyl-L-methionine + Malonyl-CoA <=> Malonyl-CoA methyl ester + S-Adenosyl-homocysteine | cytosol | 2.1.1.197 | nwe:SAMEA3174300_0593 or nwe:SAMEA3174300_1729 | -
rxn02297_c: 6-Carboxyhexanoyl-Coa:L-Alanine C-Carboxyhexanoyltransferase (Decarboxylating) | Pimeloyl-CoA + L-Alanine + H+ <=> 8-Amino-7-oxononanoate + CoA + CO2 | cytosol | 2.3.1.47 | nwe:SAMEA3174300_0594 | -
rxn27779_c: 7,8-diaminonanoate transaminase | 8-Amino-7-oxononanoate + S-Adenosyl-L-methionine <=> 7-8-Diaminononanoate + S-Adenosyl-4-methylthio-2-oxobutanoate | cytosol | 2.6.1.62 | nwe:SAMEA3174300_0863 | -
rxn27785_c: 7,8-Diaminononanoate:carbon-dioxide cyclo-ligase | ATP + CO2 + 7-8-Diaminononanoate => Dethiobiotin + ADP + Phosphate + 3 H+ | cytosol | 6.3.3.3 | nwe:SAMEA3174300_0124 | -
rxn16573_c: Pimelyl-[Acyl-Carrier Protein] Methyl Ester Hydrolase | O-[S-(6-methoxycarbonylhexanoyl)pantetheine-4'-phosphoryl]-L-serine(1-) residue + H2O <=> 7-Hydroxy-7-oxoheptanoyl-[acyl-carrier protein] + Methanol | cytosol | 3.1.1.85 | nwe:SAMEA3174300_1728 | -

Genes: nwe:SAMEA3174300_0863, nwe:SAMEA3174300_2026, nwe:SAMEA3174300_0593, nwe:SAMEA3174300_1729, nwe:SAMEA3174300_0594, nwe:SAMEA3174300_1728, nwe:SAMEA3174300_0124